m9-EX_glc_e:7.44Context_Model (extrevaro/e-merlin): Cofactor and Prosthetic Group Biosynthesis, Queuosine biosynthesis
Organism: Pseudomonas putida KT2440
9 reactions and 3 genes.
The model file names no subsystems; reactions are grouped by the subsystem or pathway that their identifiers have in BiGG, VMH, KEGG or MetaCyc, so a group may be only a fragment of its pathway.

1. TRNA guanosine34 transglycosylase  trnahis (TGTASE1)
   7-aminomethyl-7-deazaguanine + TRNA(His) → Guanine + L Histidyl tRNA His preQ1 modified  (cytosol)
   Genes: PP_0833

2. S adenosylmethioninetRNA ribosyltransferase isomerase  trnahis (QUEA1)
   S-Adenosyl-L-methionine + L Histidyl tRNA His preQ1 modified → Adenine + 2 H+ + L-Methionine + L Histidyl tRNA His epoxyqueuosine34  (cytosol)
   Genes: PP_0832

3. Epoxyqueuosine reductase  trnahis (QOR1)
   H+ + Nicotinamide adenine dinucleotide - reduced + L Histidyl tRNA His epoxyqueuosine34 → H2O + Nicotinamide adenine dinucleotide + L Histidyl tRNA His queuosine34  (cytosol)
   Genes: PP_4900

4. TRNA guanosine34 transglycosylase  trnatyr (TGTASE2)
   7-aminomethyl-7-deazaguanine + TRNA(Tyr) → Guanine + TRNA Tyr preQ1 modified  (cytosol)
   Genes: PP_0833

5. S adenosylmethioninetRNA ribosyltransferase isomerase  trnatyr (QUEA2)
   S-Adenosyl-L-methionine + TRNA Tyr preQ1 modified → Adenine + 2 H+ + L-Methionine + Trnatyr epoxyqueuosine34  (cytosol)
   Genes: PP_0832

6. Epoxyqueuosine reductase  trnatyr (QOR2)
   H+ + Nicotinamide adenine dinucleotide - reduced + Trnatyr epoxyqueuosine34 → H2O + Nicotinamide adenine dinucleotide + TRNA tyr queuosine34  (cytosol)
   Genes: PP_4900

7. TRNA guanosine34 transglycosylase  trnaasp (TGTASE3)
   7-aminomethyl-7-deazaguanine + TRNA(Asp) → Guanine + TRNA Asp preQ1 modified  (cytosol)
   Genes: PP_0833

8. S adenosylmethioninetRNA ribosyltransferase isomerase  trnaasp (QUEA3)
   S-Adenosyl-L-methionine + TRNA Asp preQ1 modified → Adenine + 2 H+ + L-Methionine + Trnaasp epoxyqueuosine34  (cytosol)
   Genes: PP_0832

9. Epoxyqueuosine reductase  trnaasp (QOR3)
   H+ + Nicotinamide adenine dinucleotide - reduced + Trnaasp epoxyqueuosine34 → H2O + Nicotinamide adenine dinucleotide + TRNA asp queuosine34  (cytosol)
   Genes: PP_4900